One subsystem of phaeogem Phytophthora infestans, a genome-scale metabolic model of Phytophthora infestans: 4 reactions and 18 genes.

1. IMP:NAD+ oxidoreductase
   IMP + H2O + NAD+ ⇌ XMP + NADH + H+  (cytosol)
   Genes: (PITG_07024T0) or (PITG_03656T0) or (PITG_05196T0)

2. 5'-nucleotidase
   XMP + H2O → xanthosine + phosphate  (cytosol)
   Genes: (PITG_17378T0) or (PITG_07911T0 and PITG_07904T0) or (PITG_03596T0 and PITG_03627T0) or (PITG_13757T0) or (PITG_13347T0) or (PITG_05907T0) or (PITG_13491T0 and PITG_06352T0) or (PITG_20326T0)

3. Xanthosine:orthophosphate ribosyltransferase
   xanthosine + phosphate ⇌ xanthine + α-D-ribose-1-phosphate  (cytosol)
   Genes: PITG_16203T0 and PITG_17711T0

4. xanthine:NAD+ oxidoreductase
   xanthine + NAD+ + H2O ⇌ urate + NADH + H+  (cytosol)
   Genes: (PITG_02284T0) or (PITG_08059T0)

Subsystem: inosine 5'-phosphate degradation